Terpenoid backbone biosynthesis in Filifactor alocis ATCC 35896
Subsystem of AGORA 1.03 Filifactor alocis ATCC 35896, a genome-scale metabolic model of Filifactor alocis ATCC 35896. It holds 14 reactions and 9 genes.

1. 1-deoxy-D-xylulose 5-phosphate synthase (DXPS), EC 2.2.1.7
   Glyceraldehyde 3-phosphate + H+ + pyruvate → CO2 + 1-deoxy-D-xylulose 5-phosphate  (cytosol)
   Genes: 546269.3.peg.599

2. 1-deoxy-D-xylulose reductoisomerase, reversible (DXPRIr)
   1-deoxy-D-xylulose 5-phosphate + H+ + NADPH ⇌ 2-C-methyl-D-erythritol 4-phosphate + NADP+  (cytosol)
   Genes: g.26890.CDS.1592

3. 2-C-methyl-D-erythritol 4-phosphate cytidylyltransferase (MEPCT), EC 2.7.7.60
   2-C-methyl-D-erythritol 4-phosphate + CTP + H+ → 4-(cytidine 5-diphospho)-2-C-methyl-D-erythritol + Diphosphate  (cytosol)
   Genes: g.26890.CDS.419

4. 4-(cytidine 5-diphospho)-2-C-methyl-D-erythritol kinase (CDPMEK), EC 2.7.1.148
   4-(cytidine 5-diphospho)-2-C-methyl-D-erythritol + ATP → 2-phospho-4-(cytidine 5-diphospho)-2-C-methyl-D-erythritol + ADP + H+  (cytosol)
   Genes: g.26890.CDS.594

5. 2-C-methyl-D-erythritol 2,4-cyclodiphosphate synthase (MECDPS), EC 4.6.1.12
   2-phospho-4-(cytidine 5-diphospho)-2-C-methyl-D-erythritol → 2-C-methyl-D-erythritol 2,4-cyclodiphosphate + CMP  (cytosol)
   Genes: g.26890.CDS.665

6. 2C-methyl-D-erythritol 2,4 cyclodiphosphate dehydratase (MECDPDH2)
   2-C-methyl-D-erythritol 2,4-cyclodiphosphate + NADH → 1-hydroxy-2-methyl-2-(E)-butenyl 4-diphosphate + H2O + NAD+  (cytosol)
   Genes: g.26890.CDS.223

7. 1-hydroxy-2-methyl-2-(E)-butenyl 4-diphosphate reductase (dmpp) (DMPPS), EC 1.17.1.2
   1-hydroxy-2-methyl-2-(E)-butenyl 4-diphosphate + H+ + NADH → Dimethylallyl diphosphate + H2O + NAD+  (cytosol)
   Genes: g.26890.CDS.1512

8. 4-hydroxy-3-methylbut-2-enyl diphosphate reductase (NADP), reversible (DMPPS2r)
   1-hydroxy-2-methyl-2-(E)-butenyl 4-diphosphate + H+ + NADPH ⇌ Dimethylallyl diphosphate + H2O + NADP+  (cytosol)
   Genes: g.26890.CDS.1512

9. 1-hydroxy-2-methyl-2-(E)-butenyl 4-diphosphate reductase (ipdp) (IPDPS), EC 1.17.1.2
   1-hydroxy-2-methyl-2-(E)-butenyl 4-diphosphate + H+ + NADH → H2O + Isopentenyl diphosphate + NAD+  (cytosol)
   Genes: g.26890.CDS.1512

10. geranylgeranyltranstransferase (GGTT), EC 2.5.1.81
   2-trans,6-trans,10-trans-geranylgeranyl diphosphate(3-) + Isopentenyl diphosphate → all-trans-Pentaprenyl diphosphate + Diphosphate  (cytosol)
   Genes: g.26890.CDS.461 or g.26890.CDS.549

11. trans-pentaprenyltranstransferase (PPTT), EC 2.5.1.-
   Isopentenyl diphosphate + all-trans-Pentaprenyl diphosphate → all-trans-Hexaprenyl diphosphate + Diphosphate  (cytosol)
   Genes: g.26890.CDS.461 or g.26890.CDS.549

12. trans-hexaprenyltranstransferase (HEXTT), EC 2.5.1.-
   all-trans-Hexaprenyl diphosphate + Isopentenyl diphosphate → all-trans-Heptaprenyl diphosphate + Diphosphate  (cytosol)
   Genes: g.26890.CDS.461 or (unknown gene and g.26890.CDS.549)

13. all-trans-Heptaprenyltransferase (HETT)
   all-trans-Heptaprenyl diphosphate + Isopentenyl diphosphate → all-trans-Octaprenyl diphosphate + Diphosphate  (cytosol)
   Genes: g.26890.CDS.461

14. isopentenyl-diphosphateNAD(P)+ oxidoreductase (IPDPS2)
   1-hydroxy-2-methyl-2-(E)-butenyl 4-diphosphate + H+ + NADPH → H2O + Isopentenyl diphosphate + NADP+  (cytosol)
   Genes: g.26890.CDS.1512